Generated from the BioCyc Pathway/Genome Database Ruegeria pomeroyi DSS-3 (C-CoMP-STC/rpom-fba): Valine, leucine and isoleucine degradation
Organism: an organism or community that the file does not name
9 reactions and 10 genes.
The model file names no subsystems; reactions are grouped by the subsystem or pathway that their identifiers have in BiGG, VMH, KEGG or MetaCyc, so a group may be only a fragment of its pathway.

1. 2.3.1.168-RXN (2.3.1.168_RXN)
   isobutanoyl-CoA + an [apo BCAA dehydrogenase E2 protein] N6-dihydrolipoyl-L-lysine <=> an [apo BCAA dehydrogenase E2 protein] N6-S-[2-methylpropanoyl]dihydrolipoyl-L-lysine + coenzyme A  (CCO-CYTOSOL)
   Genes: SPO_RS19240
   KEGG R02662

2. PROPIONYL-COA-CARBOXY-RXN (PROPIONYL_COA_CARBOXY_RXN), EC 6.4.1.3
   ATP + propanoyl-CoA + hydrogencarbonate <=> H+ + (S)-methylmalonyl-CoA + phosphate + ADP  (CCO-CYTOSOL)
   Genes: SPO_RS12890 or SPO_RS05550
   Rhea 23723; KEGG R01859

3. METHYLMALONYL-COA-EPIM-RXN (METHYLMALONYL_COA_EPIM_RXN), EC 5.1.99.1
   (S)-methylmalonyl-CoA => (R)-methylmalonyl-CoA  (CCO-CYTOSOL)
   Genes: mce [SPO_RS04685]
   Rhea 20556; KEGG R02765

4. METHYLMALONYL-COA-MUT-RXN (METHYLMALONYL_COA_MUT_RXN), EC 5.4.99.2
   (R)-methylmalonyl-CoA => succinyl-CoA  (CCO-CYTOSOL)
   Genes: scpA [SPO_RS05605]
   Rhea 22891; KEGG R00833

5. METHYLCROTONYL-COA-CARBOXYLASE-RXN (METHYLCROTONYL_COA_CARBOXYLASE_RXN), EC 6.4.1.4
   3-methylcrotonyl-CoA + hydrogencarbonate + ATP => 3-methylglutaconyl-CoA + ADP + phosphate + H+  (CCO-CYTOSOL)
   Genes: SPO_RS14165 or SPO_RS05585 or SPO_RS14175
   Rhea 13590; KEGG R04138

6. METHYLGLUTACONYL-COA-HYDRATASE-RXN (METHYLGLUTACONYL_COA_HYDRATASE_RXN), EC 4.2.1.18
   H2O + 3-methylglutaconyl-CoA => (S)-3-hydroxy-3-methylglutaryl-CoA  (CCO-CYTOSOL)
   Rhea 21539; KEGG R02085

7. BRANCHED-CHAINAMINOTRANSFERVAL-RXN (BRANCHED_CHAINAMINOTRANSFERVAL_RXN), EC 2.6.1.42
   L-valine + 2-oxoglutarate <=> L-glutamate + 3-methyl-2-oxobutanoate  (CCO-CYTOSOL)
   Genes: SPO_RS01290 or SPO_RS01965
   Rhea 24816; KEGG R01214

8. BRANCHED-CHAINAMINOTRANSFERILEU-RXN (BRANCHED_CHAINAMINOTRANSFERILEU_RXN), EC 2.6.1.42
   L-glutamate + (3S)-3-methyl-2-oxopentanoate => L-isoleucine + 2-oxoglutarate  (CCO-CYTOSOL)
   Genes: SPO_RS01290 or SPO_RS01965
   Rhea 24804; KEGG R02199

9. BRANCHED-CHAINAMINOTRANSFERLEU-RXN (BRANCHED_CHAINAMINOTRANSFERLEU_RXN), EC 2.6.1.42, 2.6.1.6
   L-leucine + 2-oxoglutarate <=> L-glutamate + 4-methyl-2-oxopentanoate  (CCO-CYTOSOL)
   Genes: SPO_RS01290 or SPO_RS01965
   Rhea 18324; KEGG R01090